UDP-N-acetyl-D-galactosamine biosynthesis II in an organism or community that the file does not name
Subsystem of Leptolyngbya_sp.O-77 (paromita98/RECONSTRUCTION-OF-GENOME-SCALE-METABOLIC-MODEL), a genome-scale metabolic model of an organism or community that the file does not name. It holds 13 reactions and 6 genes.

reaction | equation | compartment | EC | gene rule | PMID
rxn00216_c0: ATP:D-glucose 6-phosphotransferase | D-Glucose + ATP -> H+ + ADP + D-glucose-6-phosphate | cytosol | 2.7.1.1, 2.7.1.2 | NZ_AP017367_1_584197_585234 | -
rxn00558_c0: D-glucose-6-phosphate aldose-ketose-isomerase | D-glucose-6-phosphate <-> D-fructose-6-phosphate | cytosol | 5.3.1.9 | NZ_AP017367_1_1253270_1251738 | -
rxn02380_c0: beta-D-Glucose 6-phosphate ketol-isomerase | beta-D-Glucose 6-phosphate <-> D-fructose-6-phosphate | cytosol | 5.3.1.9 | NZ_AP017367_1_1253270_1251738 | -
rxn01977_c0: alpha-D-Glucose 6-phosphate ketol-isomerase | D-glucose-6-phosphate <-> beta-D-Glucose 6-phosphate | cytosol | 5.3.1.9 | NZ_AP017367_1_1253270_1251738 | -
rxn00552_c0: D-glucosamine-6-phosphate aminohydrolase (ketol isomerizing) | H2O + D-Glucosamine phosphate -> NH3 + D-fructose-6-phosphate | cytosol | 3.5.99.6, 5.3.1.10 | NZ_AP017367_1_431364_432134 | -
rxn01169_c0: ATP:beta-D-glucose 6-phosphotransferase | beta-D-Glucose + ATP -> H+ + ADP + beta-D-Glucose 6-phosphate | cytosol | 2.7.1.1, 2.7.1.2 | NZ_AP017367_1_584197_585234 | -
rxn01483_c0: Acetyl-CoA:D-glucosamine-6-phosphate N-acetyltransferase | Acetyl-CoA + D-Glucosamine phosphate -> H+ + CoA + N-Acetyl-D-glucosamine 6-phosphate | cytosol | 2.3.1.4 | - | -
rxn01505_c0: N-Acetyl-D-glucosamine 1-phosphate 1,6-phosphomutase | N-Acetyl-D-glucosamine 6-phosphate <-> N-Acetyl-D-glucosamine1-phosphate | cytosol | 5.4.2.3, 2.7.5.2 | NZ_AP017367_1_300004_301347 | -
rxn00293_c0: UTP:N-acetyl-alpha-D-glucosamine-1-phosphate uridylyltransferase | UTP + N-Acetyl-D-glucosamine1-phosphate <-> PPi + UDP-N-acetylglucosamine | cytosol | 2.7.7.23 | NZ_AP017367_1_1589609_1590928 | -
rxn00295_c0: UDP-N-acetyl-D-glucosamine 4-epimerase | UDP-N-acetylglucosamine <-> UDP-N-acetyl-D-galactosamine | cytosol | 5.1.3.2 | NZ_AP017367_1_220727_221689 | -
rxn15061_c0: D-glucosamine-6-phosphate aminohydrolase (ketol isomerizing) | H2O + D-Glucosamine phosphate -> NH3 + 6-O-phosphonato-beta-D-fructofuranose | cytosol | 3.5.99.6, 5.3.1.10 | NZ_AP017367_1_431364_432134 | -
rxn15364_c0: alpha-D-Glucose 6-phosphate ketol-isomerase | 6-O-phosphonato-alpha-D-glucopyranose <-> 6-O-phosphonato-beta-D-fructofuranose | cytosol | 5.3.1.9 | NZ_AP017367_1_1253270_1251738 | -
rxn15249_c0: ATP:alpha-D-glucose 6-phosphotransferase | ATP + ALPHA-D-GLUCOSE -> H+ + ADP + 6-O-phosphonato-alpha-D-glucopyranose | cytosol | 2.7.1.1, 2.7.1.2 | NZ_AP017367_1_584197_585234 | -